Purine metabolism in Oryza sativa Japonica Group
Subsystem of Os_PlantSeed_SEED_model (rtsantos3/RiceMM), a genome-scale metabolic model of Oryza sativa Japonica Group. It holds 46 reactions and 42 genes.
The model file names no subsystems; reactions are grouped by the subsystem or pathway that their identifiers have in BiGG, VMH, KEGG or MetaCyc, so a group may be only a fragment of its pathway.

reaction | equation | compartment | EC | gene rule | PMID
rxn00097_c0: ATP:AMP phosphotransferase | ATP + AMP + H+ <=> 2 ADP | cytosol | 2.7.4.3 | LOC_Os03g03820 | -
rxn00097_d0: ATP:AMP phosphotransferase | ATP + AMP + H+ <=> 2 ADP | stroma | 2.7.4.3 | LOC_Os03g03820 or LOC_Os08g01770 | -
rxn00097_m0: ATP:AMP phosphotransferase | ATP + AMP + H+ <=> 2 ADP | matrix | 2.7.4.3 | LOC_Os11g20790 or LOC_Os12g13380 | -
rxn00097_n0: ATP:AMP phosphotransferase | ATP + AMP + H+ <=> 2 ADP | nucleus | 2.7.4.3 | LOC_Os03g03820 | -
rxn00101_c0: Urea amidohydrolase | H2O + 2 H+ + Urea => CO2 + 2 NH3 | cytosol | 3.5.1.5 | ChrSy.fgenesh.gene.49 | -
rxn00134_c0: ATP:adenosine 5'-phosphotransferase | ATP + Adenosine => ADP + AMP + H+ | cytosol | 2.7.1.20, 2.7.1.74 | LOC_Os02g41590 or LOC_Os04g43750 | -
rxn00237_c0: ATP:nucleoside-diphosphate phosphatransferase | ATP + GDP <=> ADP + GTP | cytosol | 2.7.4.6 | LOC_Os05g51710 or LOC_Os07g30970 or LOC_Os10g41410 | -
rxn00237_d0: ATP:nucleoside-diphosphate phosphatransferase | ATP + GDP <=> ADP + GTP | stroma | 2.7.4.6 | LOC_Os12g36194 | -
rxn00237_m0: ATP:nucleoside-diphosphate phosphatransferase | ATP + GDP <=> ADP + GTP | matrix | 2.7.4.6 | LOC_Os05g51700 | -
rxn00237_n0: ATP:nucleoside-diphosphate phosphatransferase | ATP + GDP <=> ADP + GTP | nucleus | 2.7.4.6 | LOC_Os07g30970 or LOC_Os10g41410 or LOC_Os12g36194 | -
rxn00237_x0: ATP:nucleoside-diphosphate phosphatransferase | ATP + GDP <=> ADP + GTP | peroxisome | 2.7.4.6 | LOC_Os07g30970 or LOC_Os10g41410 | -
rxn00790_d0: 5-Phosphoribosylamine:pyrophosphate phosphoribosyltransferase | H2O + L-Glutamine + PRPP => PPi + L-Glutamate + H+ + 5-Phosphoribosylamine | stroma | 2.4.2.14 | LOC_Os01g65260 or LOC_Os05g35580 | -
rxn02895_d0: 5-Phospho-D-ribosylamine:glycine ligase (ADP-forming) | ATP + Glycine + 5-Phosphoribosylamine => ADP + Phosphate + H+ + GAR | stroma | 6.3.4.13 | LOC_Os08g09210 or LOC_Os12g09540 | -
rxn03004_d0: 10-Formyltetrahydrofolate:5'-phosphoribosylglycinamide | 10-Formyltetrahydrofolate + GAR => H+ + Tetrahydrofolate + N-Formyl-GAR | stroma | 2.1.2.2 | LOC_Os05g18790 or LOC_Os06g22560 or LOC_Os08g39160 | -
rxn03084_d0: 5'-Phosphoribosylformylglycinamide:L-glutamine amido-ligase | H2O + ATP + L-Glutamine + N-Formyl-GAR => ADP + Phosphate + L-Glutamate + H+ + 5'-Phosphoribosylformylglycinamidine | stroma | 6.3.5.3 | (LOC_Os01g66500 or LOC_Os05g01440) and (LOC_Os01g66500 or LOC_Os05g01440) | -
rxn02937_d0: 2-(Formamido)-N1-(5-phosphoribosyl)acetamidine cyclo-ligase | ATP + 5'-Phosphoribosylformylglycinamidine => ADP + Phosphate + H+ + AIR | stroma | 6.3.3.1 | LOC_Os03g61600 | -
rxn02938_d0: 1-(5-Phospho-D-ribosyl)-5-amino-4-imidazolecarboxylate carboxy-lyase | H+ + 5'-Phosphoribosyl-4-carboxy-5-aminoimidazole <=> CO2 + AIR | stroma | 4.1.1.21 | LOC_Os01g10280 and LOC_Os01g10280 | -
rxn00832_d0: IMP 1,2-hydrolase (decyclizing) | H2O + IMP <=> FAICAR | stroma | 2.1.2.3, 3.5.4.10 | LOC_Os08g10570 | -
rxn00834_c0: IMP:NAD+ oxidoreductase | H2O + NAD + IMP <=> NADH + H+ + XMP | cytosol | 1.1.1.205 | LOC_Os03g56800 | -
rxn00917_c0: Xanthosine-5'-phosphate:L-glutamine amido-ligase (AMP-forming) | H2O + ATP + L-Glutamine + XMP => PPi + AMP + L-Glutamate + 3 H+ + GMP | cytosol | 6.3.5.2 | LOC_Os08g23730 | -
rxn00239_c0: ATP:(d)GMP phosphotransferase | ATP + H+ + GMP <=> ADP + GDP | cytosol | 2.7.4.8 | unknown gene | -
rxn00838_d0: IMP:L-aspartate ligase (GDP-forming) | GTP + L-Aspartate + IMP => Phosphate + GDP + 2 H+ + Adenylosuccinate | stroma | 6.3.4.4 | LOC_Os03g07840 or LOC_Os03g49220 | -
rxn00800_d0: N6-(1,2-Dicarboxyethyl)AMP AMP-lyase | Adenylosuccinate <=> AMP + Fumarate | stroma | 4.3.2.2 | LOC_Os03g19930 | -
rxn03136_d0: 1-(5'-Phosphoribosyl)-5-amino-4-(N-succinocarboxamide)-imidazole | SAICAR <=> H+ + Fumarate + AICAR | stroma | 4.3.2.2 | LOC_Os03g19930 | -
rxn03137_d0: 10-Formyltetrahydrofolate:5'-phosphoribosyl-5-amino-4- | 10-Formyltetrahydrofolate + AICAR => Tetrahydrofolate + FAICAR | stroma | 2.1.2.3 | LOC_Os08g10570 | -
rxn00839_c0: ATP:nucleoside-diphosphate phosphatransferase | ATP + dADP <=> ADP + dATP | cytosol | 2.7.4.6 | LOC_Os05g51710 or LOC_Os07g30970 or LOC_Os10g41410 | -
rxn00839_d0: ATP:nucleoside-diphosphate phosphatransferase | ATP + dADP <=> ADP + dATP | stroma | 2.7.4.6 | LOC_Os12g36194 | -
rxn00839_m0: ATP:nucleoside-diphosphate phosphatransferase | ATP + dADP <=> ADP + dATP | matrix | 2.7.4.6 | LOC_Os05g51700 | -
rxn00839_n0: ATP:nucleoside-diphosphate phosphatransferase | ATP + dADP <=> ADP + dATP | nucleus | 2.7.4.6 | LOC_Os07g30970 or LOC_Os10g41410 or LOC_Os12g36194 | -
rxn00839_x0: ATP:nucleoside-diphosphate phosphatransferase | ATP + dADP <=> ADP + dATP | peroxisome | 2.7.4.6 | LOC_Os07g30970 or LOC_Os10g41410 | -
rxn01353_c0: ATP:nucleoside-diphosphate phosphatransferase | ATP + dGDP <=> ADP + dGTP | cytosol | 2.7.4.6 | LOC_Os05g51710 or LOC_Os07g30970 or LOC_Os10g41410 | -
rxn01353_d0: ATP:nucleoside-diphosphate phosphatransferase | ATP + dGDP <=> ADP + dGTP | stroma | 2.7.4.6 | LOC_Os12g36194 | -
rxn01353_m0: ATP:nucleoside-diphosphate phosphatransferase | ATP + dGDP <=> ADP + dGTP | matrix | 2.7.4.6 | LOC_Os05g51700 | -
rxn01353_n0: ATP:nucleoside-diphosphate phosphatransferase | ATP + dGDP <=> ADP + dGTP | nucleus | 2.7.4.6 | LOC_Os07g30970 or LOC_Os10g41410 or LOC_Os12g36194 | -
rxn01353_x0: ATP:nucleoside-diphosphate phosphatransferase | ATP + dGDP <=> ADP + dGTP | peroxisome | 2.7.4.6 | LOC_Os07g30970 or LOC_Os10g41410 | -
rxn03084_m0: 5'-Phosphoribosylformylglycinamide:L-glutamine amido-ligase | H2O + ATP + L-Glutamine + N-Formyl-GAR => ADP + Phosphate + L-Glutamate + H+ + 5'-Phosphoribosylformylglycinamidine | matrix | 6.3.5.3 | (LOC_Os01g66500 or LOC_Os05g01440) and (LOC_Os01g66500 or LOC_Os05g01440) | -
rxn03147_d0: 1-(5-Phosphoribosyl)-5-amino-4-carboxyimidazole:L-aspartate ligase | ATP + L-Aspartate + 5'-Phosphoribosyl-4-carboxy-5-aminoimidazole => ADP + Phosphate + H+ + SAICAR | stroma | 6.3.2.6 | LOC_Os09g29190 | -
rxn15229_c0: Guanosine ribohydrolase | H2O + Guanosine <=> Guanine + beta-D-Ribofuranose | cytosol | 3.2.2.1 | unknown gene | -
rxn00915_c0: GMP:pyrophosphate phosphoribosyltransferase | PRPP + Guanine => PPi + H+ + GMP | cytosol | 2.4.2.22, 2.4.2.7, 2.4.2.8 | LOC_Os05g08950 | -
rxn37585_c0: ANase | H2O + Adenosine <=> Adenine + beta-D-Ribofuranose | cytosol | 3.2.2.1, 3.2.2.7 | LOC_Os05g33630 or LOC_Os05g33644 or LOC_Os08g44370 or LOC_Os09g39440 | -
rxn00139_c0: AMP:pyrophosphate phosphoribosyltransferase | PRPP + Adenine => PPi + AMP + H+ | cytosol | 2.4.2.7, 2.4.2.8 | LOC_Os02g40010 or LOC_Os04g42520 or LOC_Os07g30150 or LOC_Os12g39860 or LOC_Os12g40130 | -
rxn27259_c0: ATP sulfurylase | ATP + Sulfate => PPi + APS | cytosol | 2.7.7.4 | unknown gene | -
rxn00361_c0: ATP:adenylylsulfate 3'-phosphotransferase | ATP + APS => ADP + 3-phosphoadenylylsulfate + H+ | cytosol | 2.7.1.25 | unknown gene | -
rxn27259_d0: ATP sulfurylase | ATP + Sulfate => PPi + APS | stroma | 2.7.7.4 | LOC_Os03g53230 or LOC_Os04g02050 | -
rxn00361_d0: ATP:adenylylsulfate 3'-phosphotransferase | ATP + APS => ADP + 3-phosphoadenylylsulfate + H+ | stroma | 2.7.1.25 | unknown gene | -
rxn27259_n0: ATP sulfurylase | ATP + Sulfate => PPi + APS | nucleus | 2.7.7.4 | unknown gene | -